A KEGG organism pathway
Organism: Shewanella sp. H8 (Prokaryotes > Bacteria > other Gammaproteobacteria > Shewanella) (part 3 of 3)
Genes are placed on KEGG's reference pathway by orthology. The organism may not use every step.

[Further reactions]
* Phosphatidylcholine <=> (9Z,12Z,15Z)-Octadecatrienoic acid. Phosphatidylcholine + H2O <=> 1-Acyl-sn-glycero-3-phosphocholine + (9Z,12Z,15Z)-Octadecatrienoic acid (R07859, EC 3.1.1.4). Catalysed by phospholipase A1/A2: ABIS04_03305.
* Phosphatidylcholine <=> (9Z,12Z,15Z)-Octadecatrienoic acid. Phosphatidylcholine + H2O <=> 2-Acyl-sn-glycero-3-phosphocholine + (9Z,12Z,15Z)-Octadecatrienoic acid (R07860, EC 3.1.1.32). Catalysed by phospholipase A1/A2: ABIS04_03305.
* ADP <=> ATP. ATP + NDP <=> ADP + Nucleoside triphosphate (R00331, EC 2.7.4.6). Catalysed by nucleoside-diphosphate kinase: ndk (ABIS04_07380).
* L-Glutamate 5-semialdehyde <=> L-Glutamyl 5-phosphate. L-Glutamate 5-semialdehyde + Orthophosphate + NADP+ <=> L-Glutamyl 5-phosphate + NADPH + H+ (R03313, EC 1.2.1.41). Catalysed by glutamate-5-semialdehyde dehydrogenase: ABIS04_14350, ABIS04_15245.
* N-Acetyl-L-glutamate 5-semialdehyde <=> N-Acetyl-L-glutamate 5-phosphate. N-Acetyl-L-glutamate 5-semialdehyde + Orthophosphate + NADP+ <=> N-Acetyl-L-glutamate 5-phosphate + NADPH + H+ (R03443, EC 1.2.1.38). Catalysed by N-acetyl-gamma-glutamyl-phosphate reductase: argC (ABIS04_00810).
* L-Ornithine <=> Putrescine. L-Ornithine <=> Putrescine + CO2 (R00670, EC 4.1.1.17). Catalysed by ornithine decarboxylase: ABIS04_16730.
* S-Adenosylmethioninamine + Putrescine <=> Spermidine. S-Adenosylmethioninamine + Putrescine <=> 5'-Methylthioadenosine + Spermidine (R01920, EC 2.5.1.16). Catalysed by spermidine synthase: ABIS04_15775.
* sn-Glycerol 3-phosphate <=> Glycerone phosphate. sn-Glycerol 3-phosphate + NAD+ <=> Glycerone phosphate + NADH + H+ (R00842, EC 1.1.1.94). Catalysed by glycerol-3-phosphate dehydrogenase (NAD(P)+): gpsA (ABIS04_18865).
* sn-Glycerol 3-phosphate <=> Glycerone phosphate. sn-Glycerol 3-phosphate + NADP+ <=> Glycerone phosphate + NADPH + H+ (R00844, EC 1.1.1.94). Catalysed by glycerol-3-phosphate dehydrogenase (NAD(P)+): gpsA.
* sn-Glycerol 3-phosphate <=> 1-Acyl-sn-glycerol 3-phosphate. sn-Glycerol 3-phosphate + Acyl-CoA <=> 1-Acyl-sn-glycerol 3-phosphate + CoA (R00851, EC 2.3.1.15). Catalysed by glycerol-3-phosphate O-acyltransferase: plsB (ABIS04_01195).
* sn-Glycerol 3-phosphate <=> 1-Acyl-sn-glycerol 3-phosphate. Acyl phosphate + sn-Glycerol 3-phosphate <=> 1-Acyl-sn-glycerol 3-phosphate + Orthophosphate (R12241, EC 2.3.1.275). Catalysed by acyl phosphate:glycerol-3-phosphate acyltransferase: plsY (ABIS04_04550).
* D-Ribulose 5-phosphate <=> D-Xylulose 5-phosphate (R01529, EC 5.1.3.1). Catalysed by ribulose-phosphate 3-epimerase: rpe (ABIS04_01725).
* 2-Polyprenyl-6-methoxyphenol <=> 2-Polyprenyl-6-methoxy-1,4-benzoquinone. 2-Polyprenyl-6-methoxyphenol + Oxygen <=> 2-Polyprenyl-6-methoxy-1,4-benzoquinone + H2O (R08773, EC 1.14.13.-). Catalysed by 2-octaprenyl-6-methoxyphenol hydroxylase: ubiH.
* 2-Polyprenyl-6-methoxy-1,4-benzoquinone <=> 2-Polyprenyl-3-methyl-6-methoxy-1,4-benzoquinone. 2-Polyprenyl-6-methoxy-1,4-benzoquinone + S-Adenosyl-L-methionine <=> 2-Polyprenyl-3-methyl-6-methoxy-1,4-benzoquinone + S-Adenosyl-L-homocysteine (R08774). Catalysed by demethylmenaquinone methyltransferase / 2-methoxy-6-polyprenyl-1,4-benzoquinol methylase: ubiE.
* 2-Polyprenyl-3-methyl-6-methoxy-1,4-benzoquinone <=> 2-Polyprenyl-3-methyl-5-hydroxy-6-methoxy-1,4-benzoquinone. 2-Polyprenyl-3-methyl-6-methoxy-1,4-benzoquinone + Reduced acceptor + Oxygen <=> 2-Polyprenyl-3-methyl-5-hydroxy-6-methoxy-1,4-benzoquinone + Acceptor + H2O (R08775, EC 1.14.13.-). Catalysed by 3-demethoxyubiquinol 3-hydroxylase: ABIS04_03820.
* D-Fructose 1,6-bisphosphate <=> Glycerone phosphate + D-Glyceraldehyde 3-phosphate (R01068, EC 4.1.2.13). Catalysed by fructose-bisphosphate aldolase, class II: fba (ABIS04_15480).
* D-Glyceraldehyde 3-phosphate <=> Glycerone phosphate (R01015, EC 5.3.1.1). Catalysed by triosephosphate isomerase (TIM): tpiA (ABIS04_14260).
* D-Glyceraldehyde 3-phosphate <=> 3-Phospho-D-glyceroyl phosphate. D-Glyceraldehyde 3-phosphate + Orthophosphate + NAD+ <=> 3-Phospho-D-glyceroyl phosphate + NADH + H+ (R01061, EC 1.2.1.12). Catalysed by glyceraldehyde 3-phosphate dehydrogenase (phosphorylating): ABIS04_09795, gap (ABIS04_09805).
* D-Glyceraldehyde 3-phosphate + D-Fructose 6-phosphate <=> D-Erythrose 4-phosphate + D-Xylulose 5-phosphate. D-Fructose 6-phosphate + D-Glyceraldehyde 3-phosphate <=> D-Erythrose 4-phosphate + D-Xylulose 5-phosphate (R01067, EC 2.2.1.1). Catalysed by transketolase: tkt (ABIS04_15495).
* D-Glyceraldehyde 3-phosphate + Sedoheptulose 7-phosphate <=> D-Xylulose 5-phosphate + D-Ribose 5-phosphate. Sedoheptulose 7-phosphate + D-Glyceraldehyde 3-phosphate <=> D-Ribose 5-phosphate + D-Xylulose 5-phosphate (R01641, EC 2.2.1.1). Catalysed by transketolase: tkt.
* D-Ribose 5-phosphate <=> 5-Phospho-alpha-D-ribose 1-diphosphate. ATP + D-Ribose 5-phosphate <=> AMP + 5-Phospho-alpha-D-ribose 1-diphosphate (R01049, EC 2.7.6.1). Catalysed by ribose-phosphate pyrophosphokinase: ABIS04_03875.
* D-Ribose 5-phosphate <=> D-Ribulose 5-phosphate (R01056, EC 5.3.1.6). Catalysed by ribose 5-phosphate isomerase A: rpiA (ABIS04_14890).
* D-Glyceraldehyde 3-phosphate + Sedoheptulose 7-phosphate <=> D-Erythrose 4-phosphate + D-Fructose 6-phosphate. Sedoheptulose 7-phosphate + D-Glyceraldehyde 3-phosphate <=> D-Erythrose 4-phosphate + D-Fructose 6-phosphate (R08575, EC 2.2.1.2). Catalysed by transaldolase: tal (ABIS04_04995).
* D-Fructose 6-phosphate <=> D-Fructose 1,6-bisphosphate. D-Fructose 1,6-bisphosphate + H2O <=> D-Fructose 6-phosphate + Orthophosphate (R00762, EC 3.1.3.11). Catalysed by fructose-1,6-bisphosphatase I: ABIS04_02540.
* 2-Oxoadipate <=> Glutaryl-CoA. 2-Oxoadipate + CoA + NAD+ <=> Glutaryl-CoA + CO2 + NADH + H+ (R01933, EC 1.2.1.-). Catalysed by dihydrolipoyl dehydrogenase: lpdA; 2-oxoglutarate dehydrogenase E2 component (dihydrolipoamide succinyltransferase): odhB.
* Indole <=> L-Tryptophan. L-Serine + Indole <=> L-Tryptophan + H2O (R00674, EC 4.2.1.20). Catalysed by tryptophan synthase alpha chain: trpA; tryptophan synthase beta chain: trpB.
* S-Adenosyl-L-methionine <=> S-Adenosylmethioninamine. S-Adenosyl-L-methionine + H+ <=> S-Adenosylmethioninamine + CO2 (R00178, EC 4.1.1.50). Catalysed by S-adenosylmethionine decarboxylase: ABIS04_07990.
* L-Arginine <=> Agmatine. L-Arginine <=> Agmatine + CO2 (R00566, EC 4.1.1.19). Catalysed by arginine decarboxylase: speA (ABIS04_07985).
* Agmatine <=> N-Carbamoylputrescine. Agmatine + H2O <=> N-Carbamoylputrescine + Ammonia (R01416, EC 3.5.3.12). Catalysed by agmatine deiminase: aguA (ABIS04_07820).
* Prephenate <=> 3-(4-Hydroxyphenyl)pyruvate. Prephenate + NAD+ <=> 3-(4-Hydroxyphenyl)pyruvate + CO2 + NADH + H+ (R01728, EC 1.3.1.12). Catalysed by chorismate mutase / prephenate dehydrogenase: tyrA.
* Isocitrate <=> 2-Oxoglutarate. Isocitrate + NAD+ <=> 2-Oxoglutarate + CO2 + NADH + H+ (R00709, EC 1.1.1.41). Catalysed by isocitrate dehydrogenase (NAD+): ABIS04_05600.
* Isocitrate <=> Oxalosuccinate. Isocitrate + NADP+ <=> Oxalosuccinate + NADPH + H+ (R01899, EC 1.1.1.42). Catalysed by isocitrate dehydrogenase: ABIS04_10765.
* Oxalosuccinate <=> 2-Oxoglutarate. Oxalosuccinate <=> 2-Oxoglutarate + CO2 (R00268, EC 1.1.1.42). Catalysed by isocitrate dehydrogenase: ABIS04_10765.
* (S)-Malate <=> Fumarate. (S)-Malate <=> Fumarate + H2O (R01082, EC 4.2.1.2). Catalysed by fumarate hydratase, class I: ABIS04_08780; fumarate hydratase, class II: ABIS04_01005.
* D-Glucose 1-phosphate <=> alpha-D-Glucose 6-phosphate (R00959, EC 5.4.2.2). Catalysed by phosphoglucomutase: pgm (ABIS04_09915).
* alpha-D-Glucose 6-phosphate <=> beta-D-Glucose 6-phosphate (R02739, EC 5.1.3.15, 5.3.1.9). Catalysed by glucose-6-phosphate 1-epimerase: ABIS04_10970; glucose-6-phosphate isomerase: pgi (ABIS04_04990).
* beta-D-Glucose 6-phosphate <=> D-Glucono-1,5-lactone 6-phosphate. beta-D-Glucose 6-phosphate + NADP+ <=> D-Glucono-1,5-lactone 6-phosphate + NADPH + H+ (R02736, EC 1.1.1.363, 1.1.1.49). Catalysed by glucose-6-phosphate 1-dehydrogenase: zwf (ABIS04_10025).
* D-Glucono-1,5-lactone 6-phosphate <=> 6-Phospho-D-gluconate. D-Glucono-1,5-lactone 6-phosphate + H2O <=> 6-Phospho-D-gluconate (R02035, EC 3.1.1.31). Catalysed by 6-phosphogluconolactonase: pgl (ABIS04_10020).
* 6-Phospho-D-gluconate <=> D-Ribulose 5-phosphate. 6-Phospho-D-gluconate + NADP+ <=> D-Ribulose 5-phosphate + CO2 + NADPH + H+ (R01528, EC 1.1.1.44). Catalysed by 6-phosphogluconate dehydrogenase: gndA (ABIS04_05820).
* 6-Phospho-D-gluconate <=> D-Ribulose 5-phosphate. 6-Phospho-D-gluconate + NAD+ <=> D-Ribulose 5-phosphate + CO2 + NADH + H+ (R10221, EC 1.1.1.343). Catalysed by 6-phosphogluconate dehydrogenase: gndA.
* beta-D-Glucose 6-phosphate <=> D-Glucono-1,5-lactone 6-phosphate. beta-D-Glucose 6-phosphate + NAD+ <=> D-Glucono-1,5-lactone 6-phosphate + NADH + H+ (R10907, EC 1.1.1.363). Catalysed by glucose-6-phosphate 1-dehydrogenase: zwf.
* alpha-D-Glucose 6-phosphate <=> beta-D-Fructose 6-phosphate (R02740, EC 5.3.1.9). Catalysed by glucose-6-phosphate isomerase: pgi.
* alpha-D-Glucose 6-phosphate <=> D-Fructose 6-phosphate (R13199, EC 5.3.1.9). Catalysed by glucose-6-phosphate isomerase: pgi.
* D-Glucose 1-phosphate <=> D-Glucose 6-phosphate (R08639, EC 5.4.2.2). Catalysed by phosphoglucomutase: pgm.
* D-Glucose 6-phosphate <=> D-Fructose 6-phosphate (R00771, EC 5.3.1.9). Catalysed by glucose-6-phosphate isomerase: pgi.
* 1D-myo-Inositol 3-phosphate <=> myo-Inositol. 1D-myo-Inositol 3-phosphate + H2O <=> myo-Inositol + Orthophosphate (R01187, EC 3.1.3.25). Catalysed by myo-inositol-1(or 4)-monophosphatase: suhB (ABIS04_07325).
* Starch <=> D-Glucose 1-phosphate. Starch + Orthophosphate <=> Amylose + D-Glucose 1-phosphate (R02111, EC 2.4.1.1). Catalysed by glycogen phosphorylase: ABIS04_08740; 4-alpha-glucanotransferase: malQ (ABIS04_08725).
* L-Homoserine <=> O-Succinyl-L-homoserine. Succinyl-CoA + L-Homoserine <=> CoA + O-Succinyl-L-homoserine (R01777, EC 2.3.1.46). Catalysed by homoserine O-succinyltransferase/O-acetyltransferase: metA (ABIS04_12410).
* O-Succinyl-L-homoserine <=> Succinate + L-Cystathionine. O-Succinyl-L-homoserine + L-Cysteine <=> L-Cystathionine + Succinate (R03260, EC 2.5.1.48). Catalysed by cystathionine gamma-synthase: metB (ABIS04_16975).
* Succinate <=> Succinyl-CoA. ATP + Succinate + CoA <=> ADP + Orthophosphate + Succinyl-CoA (R00405, EC 6.2.1.5). Catalysed by succinyl-CoA synthetase alpha subunit: sucD (ABIS04_11140); succinyl-CoA synthetase beta subunit: sucC (ABIS04_11145).
* Succinate <=> Fumarate. Quinone + Succinate <=> Hydroquinone + Fumarate (R02164, EC 1.3.5.1). Catalysed by succinate dehydrogenase flavoprotein subunit: ABIS04_02170; succinate dehydrogenase flavoprotein subunit: sdhA (ABIS04_11165); succinate dehydrogenase iron-sulfur subunit: ABIS04_11160; succinate dehydrogenase cytochrome b subunit: sdhC (ABIS04_11175); succinate dehydrogenase membrane anchor subunit: sdhD (ABIS04_11170); succinate dehydrogenase iron-sulfur subunit: ABIS04_02175; succinate dehydrogenase subunit C: ABIS04_02165.
* Succinate <=> Fumarate. Succinate + 2 Ferricytochrome c <=> Fumarate + 2 Ferrocytochrome c (R13137, EC 1.3.2.4). Catalysed by fumarate reductase (cytochrome): ABIS04_17690.
* L-Threonine <=> Glycine. L-Threonine <=> Glycine + Acetaldehyde (R00751, EC 4.1.2.48). Catalysed by threonine aldolase: ltaE (ABIS04_05490).
* L-Threonine <=> 2-Oxobutanoate. L-Threonine <=> 2-Oxobutanoate + Ammonia (R00996, EC 4.3.1.19). Catalysed by threonine dehydratase: ilvA.
* Fe-coproporphyrin III <=> Coproporphyrin III. Fe-coproporphyrin III + 2 H+ <=> Coproporphyrin III + Fe2+ (R11329, EC 4.99.1.9). Catalysed by protoporphyrin/coproporphyrin ferrochelatase: hemH.
* Aminofructose 6-phosphate <=> Iminoerythrose 4-phosphate. Aminofructose 6-phosphate + D-Ribose 5-phosphate <=> Iminoerythrose 4-phosphate + Sedoheptulose 7-phosphate (R06590, EC 2.2.1.1). Catalysed by transketolase: tkt.
* AMP <=> ADP. ATP + AMP <=> 2 ADP (R00127, EC 2.7.4.3). Catalysed by adenylate kinase: adk (ABIS04_07470).
* IMP <=> 1-(5'-Phosphoribosyl)-5-formamido-4-imidazolecarboxamide. IMP + H2O <=> 1-(5'-Phosphoribosyl)-5-formamido-4-imidazolecarboxamide (R01127, EC 3.5.4.10). Catalysed by phosphoribosylaminoimidazolecarboxamide formyltransferase / IMP cyclohydrolase: purH (ABIS04_02365).
* IMP <=> Xanthosine 5'-phosphate. IMP + NAD+ + H2O <=> Xanthosine 5'-phosphate + NADH + H+ (R01130, EC 1.1.1.205). Catalysed by IMP dehydrogenase: guaB (ABIS04_13515).
* Xanthosine 5'-phosphate <=> Xanthine. Xanthosine 5'-phosphate + Diphosphate <=> Xanthine + 5-Phospho-alpha-D-ribose 1-diphosphate (R02142, EC 2.4.2.8). Catalysed by hypoxanthine phosphoribosyltransferase: hpt (ABIS04_02980).
* Xanthosine 5'-phosphate <=> Xanthosine. Xanthosine 5'-phosphate + H2O <=> Xanthosine + Orthophosphate (R02719, EC 3.1.3.5). Catalysed by 5'-nucleotidase: ABIS04_13640; 5'-nucleotidase: ABIS04_07800; 5'/3'-nucleotidase: surE (ABIS04_13930); 5'-nucleotidase / UDP-sugar diphosphatase: ABIS04_10975.
* Xanthosine <=> Xanthine. Xanthosine + Orthophosphate <=> Xanthine + alpha-D-Ribose 1-phosphate (R02297, EC 2.4.2.1). Catalysed by purine-nucleoside phosphorylase: deoD (ABIS04_14160); purine/pyrimidine-nucleoside phosphorylase: ABIS04_01445.
* L-Asparagine <=> L-Aspartate. L-Asparagine + H2O <=> L-Aspartate + Ammonia (R00485, EC 3.5.1.1). Catalysed by L-asparaginase: ansA (ABIS04_08830); L-asparaginase / beta-aspartyl-peptidase: ABIS04_11790.
* Sulfate <=> Adenylyl sulfate. ATP + Sulfate <=> Diphosphate + Adenylyl sulfate (R00529, EC 2.7.7.4). Catalysed by sulfate adenylyltransferase subunit 1: cysN (ABIS04_03320); sulfate adenylyltransferase subunit 2: cysD (ABIS04_03315).
* L-Asparagine <=> L-Aspartate. ATP + L-Aspartate + L-Glutamine + H2O <=> AMP + Diphosphate + L-Asparagine + L-Glutamate (R00578, EC 6.3.5.4). Catalysed by asparagine synthase (glutamine-hydrolysing): asnB (ABIS04_07785).
* N-Acetylornithine <=> L-Ornithine. N-Acetylornithine + H2O <=> Acetate + L-Ornithine (R00669, EC 3.5.1.16). Catalysed by acetylornithine deacetylase: argE (ABIS04_00805).
* Ethanol <=> Acetaldehyde. Ethanol + NAD+ <=> Acetaldehyde + NADH + H+ (R00754, EC 1.1.1.1). Catalysed by S-(hydroxymethyl)glutathione dehydrogenase / alcohol dehydrogenase: ABIS04_19590; acetaldehyde dehydrogenase / alcohol dehydrogenase: adhE (ABIS04_09995); alcohol dehydrogenase: yiaY (ABIS04_05505).
* 5-Phosphoribosylamine <=> 5-Phospho-alpha-D-ribose 1-diphosphate. 5-Phosphoribosylamine + Diphosphate + L-Glutamate <=> L-Glutamine + 5-Phospho-alpha-D-ribose 1-diphosphate + H2O (R01072, EC 2.4.2.14). Catalysed by amidophosphoribosyltransferase: purF (ABIS04_12080).
* L-Leucine <=> 4-Methyl-2-oxopentanoate. L-Leucine + H2O + NAD+ <=> 4-Methyl-2-oxopentanoate + Ammonia + NADH + H+ (R01088, EC 1.4.1.9). Catalysed by leucine dehydrogenase: ABIS04_10805.
* L-Leucine <=> 4-Methyl-2-oxopentanoate. L-Leucine + 2-Oxoglutarate <=> 4-Methyl-2-oxopentanoate + L-Glutamate (R01090, EC 2.6.1.42). Catalysed by branched-chain amino acid aminotransferase: ABIS04_01890.
* Butanoyl-CoA <=> Crotonoyl-CoA. Butanoyl-CoA + NAD+ <=> Crotonoyl-CoA + NADH + H+ (R01171, EC 1.3.1.44). Catalysed by enoyl-[acyl-carrier protein] reductase / trans-2-enoyl-CoA reductase (NAD+): fabV (ABIS04_06590).
* Butanoyl-CoA <=> Crotonoyl-CoA. Butanoyl-CoA + FAD <=> FADH2 + Crotonoyl-CoA (R01175, EC 1.3.8.7). Catalysed by acyl-CoA dehydrogenase: ABIS04_09245.
* alpha-D-Glucose <=> beta-D-Glucose (R01602, EC 5.1.3.3). Catalysed by aldose 1-epimerase: ABIS04_17615.
* Apo-[acyl-carrier protein] <=> Acyl-carrier protein. CoA + Apo-[acyl-carrier protein] <=> Adenosine 3',5'-bisphosphate + Acyl-carrier protein (R01625, EC 2.7.8.7). Catalysed by holo-[acyl-carrier protein] synthase: acpS (ABIS04_04870).
* (S)-3-Hydroxybutanoyl-CoA <=> Acetoacetyl-CoA. (S)-3-Hydroxybutanoyl-CoA + NAD+ <=> Acetoacetyl-CoA + NADH + H+ (R01975, EC 1.1.1.35). Catalysed by 3-hydroxyacyl-CoA dehydrogenase / enoyl-CoA hydratase / 3-hydroxybutyryl-CoA epimerase: fadJ (ABIS04_06145); 3-hydroxyacyl-CoA dehydrogenase / enoyl-CoA hydratase / 3-hydroxybutyryl-CoA epimerase / enoyl-CoA isomerase: fadB (ABIS04_00065).
* N-Acetylornithine <=> N-Acetyl-L-glutamate 5-semialdehyde. N-Acetylornithine + 2-Oxoglutarate <=> N-Acetyl-L-glutamate 5-semialdehyde + L-Glutamate (R02283, EC 2.6.1.11). Catalysed by acetylornithine/N-succinyldiaminopimelate aminotransferase: ABIS04_15955.
* Prunasin <=> Mandelonitrile. Prunasin + H2O <=> Mandelonitrile + D-Glucose (R02558, EC 3.2.1.21). Catalysed by beta-glucosidase: ABIS04_12495, ABIS04_12550; beta-glucosidase: ABIS04_12505.
* (R,R)-Butane-2,3-diol <=> (R)-Acetoin. (R,R)-Butane-2,3-diol + NAD+ <=> (R)-Acetoin + NADH + H+ (R02946, EC 1.1.1.4). Catalysed by meso-butanediol dehydrogenase / (S,S)-butanediol dehydrogenase / diacetyl reductase: ABIS04_01045.
* Prunasin <=> Amygdalin. Prunasin + D-Glucose <=> Amygdalin + H2O (R02985, EC 3.2.1.21). Catalysed by beta-glucosidase: ABIS04_12495, ABIS04_12550; beta-glucosidase: ABIS04_12505.
* (S)-3-Hydroxybutanoyl-CoA <=> Crotonoyl-CoA. (S)-3-Hydroxybutanoyl-CoA <=> Crotonoyl-CoA + H2O (R03026, EC 4.2.1.17). Catalysed by 3-hydroxyacyl-CoA dehydrogenase / enoyl-CoA hydratase / 3-hydroxybutyryl-CoA epimerase: fadJ; 3-hydroxyacyl-CoA dehydrogenase / enoyl-CoA hydratase / 3-hydroxybutyryl-CoA epimerase / enoyl-CoA isomerase: fadB.
* (S)-2-Methylbutanoyl-CoA <=> 2-Methylbut-2-enoyl-CoA. (S)-2-Methylbutanoyl-CoA + Acceptor <=> 2-Methylbut-2-enoyl-CoA + Reduced acceptor (R03172, EC 1.3.8.7). Catalysed by acyl-CoA dehydrogenase: ABIS04_09245.
* Links (S)-2-Methylbutanoyl-CoA and CoA. (S)-2-Methylbutanoyl-CoA + Enzyme N6-(dihydrolipoyl)lysine <=> CoA + [Dihydrolipoyllysine-residue (2-methylpropanoyl)transferase] S-(2-methylbutanoyl)dihydrolipoyllysine (R03174, EC 2.3.1.168). Catalysed by 2-oxoisovalerate dehydrogenase E2 component (dihydrolipoyl transacylase): ABIS04_09815.
* (S,S)-Butane-2,3-diol <=> (S)-Acetoin. (S,S)-Butane-2,3-diol + NAD+ <=> (S)-Acetoin + NADH + H+ (R03707, EC 1.1.1.76). Catalysed by meso-butanediol dehydrogenase / (S,S)-butanediol dehydrogenase / diacetyl reductase: ABIS04_01045.
* 5-Phosphoribosylamine <=> 5'-Phosphoribosylglycinamide. ATP + 5-Phosphoribosylamine + Glycine <=> ADP + Orthophosphate + 5'-Phosphoribosylglycinamide (R04144, EC 6.3.4.13). Catalysed by phosphoribosylamine---glycine ligase: purD (ABIS04_02360).
* 5'-Phosphoribosylglycinamide <=> 5'-Phosphoribosyl-N-formylglycinamide. 10-Formyltetrahydrofolate + 5'-Phosphoribosylglycinamide <=> Tetrahydrofolate + 5'-Phosphoribosyl-N-formylglycinamide (R04325, EC 2.1.2.2). Catalysed by phosphoribosylglycinamide formyltransferase 1: purN (ABIS04_11760).
* 5'-Phosphoribosyl-N-formylglycinamide <=> 2-(Formamido)-N1-(5'-phosphoribosyl)acetamidine. ATP + 5'-Phosphoribosyl-N-formylglycinamide + L-Glutamine + H2O <=> ADP + Orthophosphate + 2-(Formamido)-N1-(5'-phosphoribosyl)acetamidine + L-Glutamate (R04463, EC 6.3.5.3). Catalysed by phosphoribosylformylglycinamidine synthase: purL (ABIS04_13495).
* 2-(Formamido)-N1-(5'-phosphoribosyl)acetamidine <=> Aminoimidazole ribotide. ATP + 2-(Formamido)-N1-(5'-phosphoribosyl)acetamidine <=> ADP + Orthophosphate + Aminoimidazole ribotide (R04208, EC 6.3.3.1). Catalysed by phosphoribosylformylglycinamidine cyclo-ligase: purM (ABIS04_11755).
* Aminoimidazole ribotide <=> 5-Carboxyamino-1-(5-phospho-D-ribosyl)imidazole. ATP + Aminoimidazole ribotide + HCO3- <=> ADP + Orthophosphate + 5-Carboxyamino-1-(5-phospho-D-ribosyl)imidazole (R07404, EC 6.3.4.18). Catalysed by 5-(carboxyamino)imidazole ribonucleotide synthase: purK (ABIS04_13805).
* 5-Carboxyamino-1-(5-phospho-D-ribosyl)imidazole <=> 1-(5-Phospho-D-ribosyl)-5-amino-4-imidazolecarboxylate (R07405, EC 5.4.99.18). Catalysed by 5-(carboxyamino)imidazole ribonucleotide mutase: purE (ABIS04_13800).
* 1-(5-Phospho-D-ribosyl)-5-amino-4-imidazolecarboxylate <=> 1-(5'-Phosphoribosyl)-5-amino-4-(N-succinocarboxamide)-imidazole. ATP + 1-(5-Phospho-D-ribosyl)-5-amino-4-imidazolecarboxylate + L-Aspartate <=> ADP + Orthophosphate + 1-(5'-Phosphoribosyl)-5-amino-4-(N-succinocarboxamide)-imidazole (R04591, EC 6.3.2.6). Catalysed by phosphoribosylaminoimidazole-succinocarboxamide synthase: ABIS04_17820.
* 1-(5'-Phosphoribosyl)-5-amino-4-(N-succinocarboxamide)-imidazole <=> 1-(5'-Phosphoribosyl)-5-amino-4-imidazolecarboxamide. 1-(5'-Phosphoribosyl)-5-amino-4-(N-succinocarboxamide)-imidazole <=> Fumarate + 1-(5'-Phosphoribosyl)-5-amino-4-imidazolecarboxamide (R04559, EC 4.3.2.2). Catalysed by adenylosuccinate lyase: purB (ABIS04_10790).
* 1-(5'-Phosphoribosyl)-5-amino-4-imidazolecarboxamide <=> 1-(5'-Phosphoribosyl)-5-formamido-4-imidazolecarboxamide. 10-Formyltetrahydrofolate + 1-(5'-Phosphoribosyl)-5-amino-4-imidazolecarboxamide <=> Tetrahydrofolate + 1-(5'-Phosphoribosyl)-5-formamido-4-imidazolecarboxamide (R04560, EC 2.1.2.3). Catalysed by phosphoribosylaminoimidazolecarboxamide formyltransferase / IMP cyclohydrolase: purH.
* 5'-Phosphoribosylglycinamide <=> 5'-Phosphoribosyl-N-formylglycinamide. Formate + ATP + 5'-Phosphoribosylglycinamide <=> ADP + Orthophosphate + 5'-Phosphoribosyl-N-formylglycinamide (R06974, EC 6.3.1.21). Catalysed by phosphoribosylglycinamide formyltransferase 2: purT (ABIS04_04190).
* (2S,3S)-3-Hydroxy-2-methylbutanoyl-CoA <=> 2-Methylacetoacetyl-CoA. (2S,3S)-3-Hydroxy-2-methylbutanoyl-CoA + NAD+ <=> 2-Methylacetoacetyl-CoA + NADH + H+ (R04203, EC 1.1.1.35). Catalysed by 3-hydroxyacyl-CoA dehydrogenase / enoyl-CoA hydratase / 3-hydroxybutyryl-CoA epimerase: fadJ; 3-hydroxyacyl-CoA dehydrogenase / enoyl-CoA hydratase / 3-hydroxybutyryl-CoA epimerase / enoyl-CoA isomerase: fadB.
* (2S,3S)-3-Hydroxy-2-methylbutanoyl-CoA <=> 2-Methylbut-2-enoyl-CoA. (2S,3S)-3-Hydroxy-2-methylbutanoyl-CoA <=> 2-Methylbut-2-enoyl-CoA + H2O (R04204, EC 4.2.1.17). Catalysed by 3-hydroxyacyl-CoA dehydrogenase / enoyl-CoA hydratase / 3-hydroxybutyryl-CoA epimerase: fadJ; 3-hydroxyacyl-CoA dehydrogenase / enoyl-CoA hydratase / 3-hydroxybutyryl-CoA epimerase / enoyl-CoA isomerase: fadB.
* 2-Octaprenyl-6-methoxy-1,4-benzoquinone <=> 2-Octaprenyl-3-methyl-6-methoxy-1,4-benzoquinone. 2-Octaprenyl-6-methoxy-1,4-benzoquinone + S-Adenosyl-L-methionine <=> 2-Octaprenyl-3-methyl-6-methoxy-1,4-benzoquinone + S-Adenosyl-L-homocysteine (R04990). Catalysed by demethylmenaquinone methyltransferase / 2-methoxy-6-polyprenyl-1,4-benzoquinol methylase: ubiE.
* 2-Octaprenyl-3-methyl-5-hydroxy-6-methoxy-1,4-benzoquinone <=> Ubiquinone-8. 2-Octaprenyl-3-methyl-5-hydroxy-6-methoxy-1,4-benzoquinone + S-Adenosyl-L-methionine <=> Ubiquinone-8 + S-Adenosyl-L-homocysteine (R05614, EC 2.1.1.64). Catalysed by 2-polyprenyl-6-hydroxyphenyl methylase / 3-demethylubiquinone-9 3-methyltransferase: ubiG.
* meso-2,3-Butanediol <=> (R)-Acetoin. meso-2,3-Butanediol + NAD+ <=> (R)-Acetoin + NADH + H+ (R10505, EC 1.1.1.-). Catalysed by meso-butanediol dehydrogenase / (S,S)-butanediol dehydrogenase / diacetyl reductase: ABIS04_01045.
* UDP-glucose <=> D-Glucose 1-phosphate. UTP + D-Glucose 1-phosphate <=> Diphosphate + UDP-glucose (R00289, EC 2.7.7.9). Catalysed by UTP--glucose-1-phosphate uridylyltransferase: galU (ABIS04_05365), galU (ABIS04_12135).
* D-Fructose <=> D-Fructose 6-phosphate. ATP + D-Fructose <=> ADP + D-Fructose 6-phosphate (R00760, EC 2.7.1.4). Catalysed by fructokinase: ABIS04_09970, mak (ABIS04_12485).
* Sucrose <=> D-Fructose. Sucrose + H2O <=> D-Fructose + D-Glucose (R00801, EC 3.2.1.20). Catalysed by alpha-glucosidase: ABIS04_08350, ABIS04_08430.
* (S)-3-Methyl-2-oxopentanoic acid + Enzyme N6-(lipoyl)lysine <=> [Dihydrolipoyllysine-residue (2-methylpropanoyl)transferase] S-(2-methylbutanoyl)dihydrolipoyllysine + CO2 (R04225, EC 1.2.4.4). Catalysed by 2-oxoisovalerate dehydrogenase E1 component subunit alpha: ABIS04_09825; 2-oxoisovalerate dehydrogenase E1 component subunit beta: ABIS04_09820.
* Enzyme N6-(dihydrolipoyl)lysine + NAD+ <=> Enzyme N6-(lipoyl)lysine + NADH + H+ (R07618, EC 1.8.1.4). Catalysed by dihydrolipoyl dehydrogenase: lpdA.

[Other genes on the map]
* glpE (ABIS04_19135): (GenBank) thiosulfate sulfurtransferase GlpE [K02439; EC 2.8.1.1]
* plsX (ABIS04_11520): (GenBank) phosphate acyltransferase PlsX [K03621; EC 2.3.1.274]
* ABIS04_14110: SCP2 sterol-binding domain-containing protein [K24843]

Name of this pathway: Biosynthesis of secondary metabolites - Shewanella sp. H8
KEGG pathway sheh01110

[Modules complete in this genome]
* Valine/isoleucine biosynthesis, pyruvate => valine / 2-oxobutanoate => isoleucine (M00019)
* Cysteine biosynthesis, serine => cysteine (M00021)
* Shikimate pathway, phosphoenolpyruvate + erythrose-4P => chorismate (M00022)
* Tryptophan biosynthesis, chorismate => tryptophan (M00023)
* Phenylalanine biosynthesis, chorismate => phenylpyruvate => phenylalanine (M00024)
* Riboflavin biosynthesis, plants and bacteria, GTP => riboflavin/FMN/FAD (M00125)
* Histidine biosynthesis, PRPP => histidine (M00026)
* Glyoxylate cycle (M00012)
* Menaquinone biosynthesis, chorismate (+ polyprenyl-PP) => menaquinol (M00116)
* Ubiquinone biosynthesis, prokaryotes, chorismate (+ polyprenyl-PP) => ubiquinol (M00117)
* Threonine biosynthesis, aspartate => homoserine => threonine (M00018)
* Heme biosynthesis, plants and bacteria, glutamate => heme (M00121)
* Leucine biosynthesis, 2-oxoisovalerate => 2-oxoisocaproate (M00432)
* dTDP-L-Rha biosynthesis, Glc-1P => dTDP-L-Rha (M00793)
* Ubiquinone biosynthesis, O2-independent, prokaryotes, chorismate (+ polyprenyl-PP) => ubiquinol (M00989)
